Fructose and mannose metabolism in an organism or community that the file does not name
Subsystem of bin60.mdl (vicru93/Community-scale-metabolic-modelling-in-AD), a genome-scale metabolic model of an organism or community that the file does not name. It holds 6 reactions and 11 genes.
The model file names no subsystems; reactions are grouped by the subsystem or pathway that their identifiers have in BiGG, VMH, KEGG or MetaCyc, so a group may be only a fragment of its pathway.

1. D-Fructose 1-phosphate D-glyceraldehyde-3-phosphate-lyase, EC 4.1.2.13
   D-fructose-1-phosphate <=> Glycerone-phosphate + D-Glyceraldehyde  (cytosol)
   Genes: bin60.fa_assembly.RAST.CDS.1534 and bin60.fa_assembly.RAST.CDS.1534_mRNA

2. GDP-L-fucose:NADP+ 4-oxidoreductase (3,5-epimerizing), EC 1.1.1.271
   NADP + GDP-L-fucose <=> NADPH + H+ + GDP-4-dehydro-D-rhamnose  (cytosol)
   Genes: bin60.fa_assembly.RAST.CDS.608 and bin60.fa_assembly.RAST.CDS.608_mRNA

3. D-Mannose 6-phosphate 1,6-phosphomutase, EC 5.4.2.8
   D-mannose-6-phosphate <=> D-Mannose1-phosphate  (cytosol)
   Genes: bin60.fa_assembly.RAST.CDS.598_mRNA and bin60.fa_assembly.RAST.CDS.598 and bin60.fa_assembly.RAST.CDS.590 and bin60.fa_assembly.RAST.CDS.3414

4. GTP:alpha-D-mannose-1-phosphate guanylyltransferase, EC 2.7.7.13
   GTP + D-Mannose1-phosphate => PPi + GDP-mannose  (cytosol)
   Genes: bin60.fa_assembly.RAST.CDS.601

5. GDP-mannose 4,6-hydro-lyase (GDP-4-dehydro-6-deoxy-D-mannose-forming), EC 4.2.1.47
   GDP-mannose => H2O + GDP-4-dehydro-D-rhamnose  (cytosol)
   Genes: bin60.fa_assembly.RAST.CDS.607 and bin60.fa_assembly.RAST.CDS.607_mRNA

6. GDP:D-mannose-1-phosphate guanylyltransferase, EC 2.7.7.22
   GDP + D-Mannose1-phosphate => Phosphate + GDP-mannose  (cytosol)
   Genes: bin60.fa_assembly.RAST.CDS.601

Genes: bin60.fa_assembly.RAST.CDS.607, bin60.fa_assembly.RAST.CDS.607_mRNA, bin60.fa_assembly.RAST.CDS.601, bin60.fa_assembly.RAST.CDS.1534, bin60.fa_assembly.RAST.CDS.1534_mRNA, bin60.fa_assembly.RAST.CDS.608, bin60.fa_assembly.RAST.CDS.608_mRNA, bin60.fa_assembly.RAST.CDS.598_mRNA, bin60.fa_assembly.RAST.CDS.598, bin60.fa_assembly.RAST.CDS.590, bin60.fa_assembly.RAST.CDS.3414